One subsystem of Arnold2014_WT_Cntl_Loopless_100140 (HAHerrmann/FluxSamplingCol0Fum2), a genome-scale metabolic model of Arabidopsis thaliana: 13 reactions and 7 genes.

- Glutamate + ATP → Glutamate 5-phosphate + ADP in the cytosol. Glu kinase (EC 2.7.2.11), encoded by P5CS1 or P5CS2. Closed in the default model.
- Glutamate 5-phosphate + NADPH → Orthophosphate + NADP+ + Glutamate 5-semialdehyde in the cytosol. GluSeA dehydrogenase (EC 1.2.1.41), encoded by P5CS2 or P5CS1. Closed in the default model.
- Glutamate 5-semialdehyde → H2O, water + H+, proton + 1-Pyrroline-5-carboxylate in the cytosol. spontaneous, no gene assigned. Closed in the default model.
- 1-Pyrroline-5-carboxylate + H+, proton + NADH → NAD+ + Proline in the cytosol. P5C reductase (EC 1.5.1.2), encoded by P5CR.
- Glutamate + ATP → Glutamate 5-phosphate + ADP in the chloroplast. Glu kinase (EC 2.7.2.11), encoded by P5CS1 or P5CS2. Closed in the default model.
- H+, proton + Glutamate 5-phosphate + NADPH → Orthophosphate + Glutamate 5-semialdehyde + NADP+ in the chloroplast. GluSeA dehydrogenase (EC 1.2.1.41), encoded by P5CS2 or P5CS1.
- Glutamate 5-semialdehyde → H2O, water + H+, proton + 1-Pyrroline-5-carboxylate in the chloroplast. spontaneous, no gene assigned.
- H2O, water + H+, proton + Arginine → Urea + Ornithine in the mitochondrion. Arginase_m (EC 3.5.3.1), encoded by ARGAH1 or ARGAH2.
- alpha-Ketoglutarate, 2-Oxoglutarate + Ornithine ⇌ Glutamate + Glutamate 5-semialdehyde in the mitochondrion. Orn aminotransferase (EC 2.6.1.13), encoded by DELTA-OAT.
- Glutamate 5-semialdehyde → H+, proton + H2O, water + 1-Pyrroline-5-carboxylate in the mitochondrion. spontaneous, no gene assigned.
- H2O, water + H+, proton + Urea → 2 Ammonia + CO2, carbon dioxide in the mitochondrion. Urease_m (EC 3.5.1.5), encoded by URE. Closed in the default model.
- H+, proton + NADPH + Glutamate 5-phosphate → Glutamate 5-semialdehyde + Orthophosphate + NADP+ in the mitochondrion. GluSeA dehydrogenase (EC 1.2.1.41), encoded by P5CS2 or P5CS1. Closed in the default model.
- Glutamate + ATP → ADP + Glutamate 5-phosphate in the mitochondrion. Glu kinase (EC 2.7.2.11), encoded by P5CS1 or P5CS2. Closed in the default model.

Subsystem: proline synthesis